One subsystem of AGORA2 Staphylococcus aureus subsp aureus LGA251, a genome-scale metabolic model of Staphylococcus aureus subsp aureus LGA251, version 2.01: 11 reactions and 12 genes.

1. adenylsuccinate lyase, EC 4.3.2.2
   N6-(1,2-Dicarboxyethyl)-AMP ⇌ AMP + Fumarate  (cytosol)
   Genes: SARLGA251_RS09865
   Rhea 16856; KEGG R01083; MetaNetX MNXR95493

2. adenylosuccinate lyase, EC 4.3.2.2
   (S)-2-[5-Amino-1-(5-phospho-D-ribosyl)imidazole-4-carboxamido]succinate ⇌ 5-Amino-1-(5-Phospho-D-ribosyl)imidazole-4-carboxamide + Fumarate  (cytosol)
   Genes: SARLGA251_RS09865
   MetaNetX MNXR95494

3. Phosphoribosylaminoimidazolecarboxamide Formyltransferase, EC 2.1.2.3
   10-Formyltetrahydrofolate + 5-Amino-1-(5-Phospho-D-ribosyl)imidazole-4-carboxamide ⇌ 5-Formamido-1-(5-phospho-D-ribosyl)imidazole-4-carboxamide + 5,6,7,8-Tetrahydrofolate  (cytosol)
   Genes: 985006.4.992_12.peg
   Rhea 22195; KEGG R04560; MetaNetX MNXR95639

4. IMP Cyclohydrolase, EC 2.1.2.3, 3.5.4.10
   H2O + IMP ⇌ 5-Formamido-1-(5-phospho-D-ribosyl)imidazole-4-carboxamide  (cytosol)
   Genes: 985006.4.992_12.peg
   Rhea 18448; KEGG R01127; MetaNetX MNXR100783

5. Glutamine Phosphoribosyldiphosphate Amidotransferase, EC 2.4.2.14
   L-glutamine + H2O + 5-Phospho-alpha-D-ribose 1-diphosphate → L-glutamate + Diphosphate + 5-Phospho-beta-D-ribosylamine  (cytosol)
   Genes: 985006.4.989.peg
   Rhea 14908; KEGG R01072; MetaNetX MNXR100287

6. phosphoribosylglycinamide synthetase, EC 6.3.4.13
   ATP + Glycine + 5-Phospho-beta-D-ribosylamine → ADP + N1-(5-Phospho-D-ribosyl)glycinamide + H+ + phosphate  (cytosol)
   Genes: 985006.4.993.peg
   MetaNetX MNXR69784

7. phosphoribosylglycinamide formyltransferase, irreversible, EC 2.1.2.2
   10-Formyltetrahydrofolate + N1-(5-Phospho-D-ribosyl)glycinamide → N2-Formyl-N1-(5-phospho-D-ribosyl)glycinamide + H+ + 5,6,7,8-Tetrahydrofolate  (cytosol)
   Genes: 985006.4.991_3.peg
   MetaNetX MNXR2551

8. Phosphoribosylformylglycinamidine Synthase, EC 6.3.5.3
   ATP + N2-Formyl-N1-(5-phospho-D-ribosyl)glycinamide + L-glutamine + H2O → ADP + 2-(Formamido)-N1-(5-phospho-D-ribosyl)acetamidine + L-glutamate + H+ + phosphate  (cytosol)
   Genes: 985006.4.986_7.peg or 985006.4.987_6.peg or 985006.4.988_5.peg
   MetaNetX MNXR103165

9. phosphoribosylaminoimidazole synthase, EC 6.3.3.1
   ATP + 2-(Formamido)-N1-(5-phospho-D-ribosyl)acetamidine → ADP + 5-amino-1-(5-phospho-D-ribosyl)imidazole + 2 H+ + phosphate  (cytosol)
   Genes: 985006.4.990_8.peg
   MetaNetX MNXR103157

10. Phosphoribosylaminoimidazole carboxylase, EC 4.1.1.21
   5-amino-1-(5-phospho-D-ribosyl)imidazole + ATP + Bicarbonate → 5-amino-1-(5-phospho-D-ribosyl)imidazole-4-carboxylate + ADP + H+ + phosphate  (cytosol)
   Genes: 985006.4.983_22.peg or 985006.4.984_9.peg
   MetaNetX MNXR79878

11. phosphoribosylaminoimidazolesuccinocarboxamide synthase, EC 6.3.2.6
   5-amino-1-(5-phospho-D-ribosyl)imidazole-4-carboxylate + L-aspartate + ATP → (S)-2-[5-Amino-1-(5-phospho-D-ribosyl)imidazole-4-carboxamido]succinate + ADP + H+ + phosphate  (cytosol)
   Genes: 985006.4.985_10.peg
   MetaNetX MNXR103158

Genes: SARLGA251_RS09865, 985006.4.992_12.peg, 985006.4.983_22.peg, 985006.4.984_9.peg, 985006.4.991_3.peg, 985006.4.989.peg, 985006.4.993.peg, 985006.4.990_8.peg, 985006.4.985_10.peg, 985006.4.986_7.peg, 985006.4.987_6.peg, 985006.4.988_5.peg

Subsystem: Purine synthesis